One subsystem of Phenylobacterium-zucineum (paromita98/RECONSTRUCTION-OF-GENOME-SCALE-METABOLIC-MODEL), a genome-scale metabolic model of Phenylobacterium zucineum: 13 reactions.

- Phosphate + Adenosine <=> Adenine + Ribose 1-phosphate in the cytosol. Adenosine:phosphate alpha-D-ribosyltransferase (EC 2.4.2.1), no gene assigned. KEGG R01561; MetaNetX MNXR103343.
- Phosphate + Deoxyadenosine <=> Adenine + deoxyribose-1-phosphate in the cytosol. Deoxyadenosine:orthophosphate ribosyltransferase (EC 2.4.2.1), no gene assigned. KEGG R02557; MetaNetX MNXR103344.
- Phosphate + Deoxyguanosine <=> Guanine + deoxyribose-1-phosphate in the cytosol. Deoxyguanosine:orthophosphate ribosyltransferase (EC 2.4.2.1), no gene assigned. KEGG R01969; MetaNetX MNXR103346.
- PRPP + Guanine => H+ + PPi + GMP in the cytosol. GMP:diphosphate 5-phospho-alpha-D-ribosyltransferase (EC 2.4.2.8), no gene assigned. KEGG R01229; MetaNetX MNXR100409.
- Phosphate + Guanosine <=> Ribose 1-phosphate + Guanine in the cytosol. guanosine:phosphate alpha-D-ribosyltransferase (EC 2.4.2.1), no gene assigned. KEGG R02147; MetaNetX MNXR103345.
- Phosphate + Inosine <=> Ribose 1-phosphate + HYXN in the cytosol. inosine:phosphate alpha-D-ribosyltransferase (EC 2.4.2.1), no gene assigned. KEGG R01863; MetaNetX MNXR103347.
- Phosphate + Deoxyinosine <=> HYXN + deoxyribose-1-phosphate in the cytosol. Deoxyinosine:orthophosphate ribosyltransferase (EC 2.4.2.1), no gene assigned. KEGG R02748; MetaNetX MNXR103348.
- Phosphate + Deoxyuridine <=> Uracil + deoxyribose-1-phosphate in the cytosol. deoxyuridine:orthophosphate 2-deoxy-D-ribosyltransferase (EC 2.4.2.1), no gene assigned. KEGG R02484; MetaNetX MNXR97818.
- Phosphate + Nebularine <=> Ribose 1-phosphate + Purine in the cytosol. purine-nucleoside:phosphate ribosyltransferase (EC 2.4.2.1), no gene assigned. KEGG R08368; MetaNetX MNXR103350.
- Phosphate + N-Ribosylnicotinamide => H+ + Nicotinamide + Ribose 1-phosphate in the cytosol. N-Ribosylnicotinamide:orthophosphate ribosyltransferase (EC 2.4.2.1), no gene assigned. KEGG R02294; MetaNetX MNXR103048.
- Phosphate + Nicotinate D-ribonucleoside => H+ + Ribose 1-phosphate + Niacin in the cytosol. Nicotinate D-ribonucleoside:orthophosphate ribosyltransferase (EC 2.4.2.1), no gene assigned. KEGG R02295; MetaNetX MNXR102011.
- Phosphate + Xanthosine => Ribose 1-phosphate + XAN in the cytosol. Xanthosine:orthophosphate ribosyltransferase (EC 2.4.2.1), no gene assigned. KEGG R02297; MetaNetX MNXR103349.
- PRPP + XAN => H+ + PPi + XMP in the cytosol. XMP:pyrophosphate phosphoribosyltransferase (EC 2.4.2.8), no gene assigned. KEGG R02142; MetaNetX MNXR105243.

Subsystem: xanthine and xanthosine salvage